icdf834 (csbl/Jenior_CdifficileGENRE_2021): Reactions with no subsystem (part 2 of 4)
Organism: Clostridioides difficile 630
885 reactions and 591 genes.

199. ferredoxin-nitrite reductase
   6 oxidized ferredoxin + 2 H2O + ammonia ⇌ 6 reduced ferredoxin + 6 H+ + nitrite  (cytosol)
   Genes: CD630_24310

200. pyruvate:ferredoxin oxidoreductase
   CoA + 2 oxidized ferredoxin + pyruvate ⇌ acetyl-CoA + CO2 + 2 reduced ferredoxin + 2 H+  (cytosol)
   Genes: CD630_01180 and CD630_21990 and CD630_21980

201. PMF from proline reductase
   3 acetyl-CoA + 2 CO2 + 2 NAD+ + 2 NADPH + Proton motive force → 3 CoA + 2 (S)-malate + 2 NADH + 2 NADP+  (cytosol)

202. malate:NAD+ oxidoreductase
   (S)-malate + NAD+ → H+ + NADH + oxaloacetate  (cytosol)
   Genes: CD630_21640

203. oxaloacetate:phosphate carboxy-lyase
   oxaloacetate + phosphate ⇌ H+ + bicarbonate + phosphoenolpyruvate  (cytosol)

204. carbamoyl-phosphate synthase (glutamine-hydrolysing) (part 2)
   2 ATP + H+ + bicarbonate + ammonia → 2 ADP + carbamoyl-phosphate + phosphate  (cytosol)
   Genes: (CD630_35880 and CD630_35890) or (CD630_358801 and CD630_358802 and CD630_35890) or (CD630_35880 and CD630_35910) or (CD630_358801 and CD630_358802 and CD630_35910)

205. aspartate carbamoyltransferase
   L-aspartate + carbamoyl-phosphate → N-carbamoyl-L-aspartate + phosphate  (cytosol)
   Genes: CD630_35880

206. N-carbamoul-L-aspartate hydrolase
   L-aspartate + CO2 + ammonia ⇌ N-carbamoyl-L-aspartate + H2O  (cytosol)
   Genes: CD630_20270

207. dihydroorotase
   N-carbamoyl-L-aspartate → (S)-dihydroorotate + H2O  (cytosol)
   Genes: CD630_15260 or CD630_36430

208. (S)-dihydroorotate:quinone oxidoreductase
   (S)-dihydroorotate + ubiquinone-8 → orotate + ubiquinol-8  (cytosol)
   Genes: (CD630_01860 and CD630_01850) or (CD630_01850 and CD630_20770) or (CD630_01850 and CD630_31790)

209. orotate phosphoribosyltransferase
   5-phospho-alpha-D-ribose 1-diphosphate + orotate → orotidine-5'-phosphate + diphosphate  (cytosol)
   Genes: CD630_01870

210. orotidine-5'-phosphate decarboxylase
   orotidine-5'-phosphate → CO2 + uridine-5'-phosphate  (cytosol)
   Genes: CD630_35920

211. dGTP:uridine 5'-phosphotransferase
   dGTP + uridine ⇌ dGDP + uridine-5'-phosphate  (cytosol)
   Genes: CD630_05570

212. dGTP:pyruvate 2-O-phosphotransferase
   dGTP + pyruvate ⇌ dGDP + phosphoenolpyruvate  (cytosol)
   Genes: CD630_33940

213. dGTP:cytidine 5'-phosphotransferase
   cytidine + dGTP ⇌ CMP + dGDP  (cytosol)
   Genes: CD630_05570

214. ATP:dGDP phosphotransferase
   ATP + dGDP → ADP + dGTP  (cytosol)

215. ribonucleotide-triphosphate reductase (GTP)
   FMNH2 + GTP ⇌ dGTP + FMN + H2O  (cytosol)
   Genes: CD630_01080

216. ribonucleotide-triphosphate reductase (CTP)
   CTP + FMNH2 ⇌ dCTP + FMN + H2O  (cytosol)
   Genes: CD630_01080

217. dCTP:uridine 5'-phosphotransferase
   dCTP + uridine ⇌ dCDP + uridine-5'-phosphate  (cytosol)
   Genes: CD630_05570

218. nucleoside-diphosphate kinase (dCDP)
   ATP + dCDP → ADP + dCTP  (cytosol)

219. dCTP deaminase
   dCTP + H2O → dUTP + ammonia  (cytosol)
   Genes: CD630_34770

220. dCTP:cytidine 5'-phosphotransferase
   cytidine + dCTP ⇌ CMP + dCDP  (cytosol)
   Genes: CD630_05570

221. dTTP:uridine 5'-phosphotransferase
   dTTP + uridine ⇌ dTDP + uridine-5'-phosphate  (cytosol)
   Genes: CD630_05570

222. dTTP:cytidine 5'-phosphotransferase
   cytidine + dTTP ⇌ CMP + dTDP  (cytosol)
   Genes: CD630_05570

223. nucleoside-diphosphate kinase (dTDP)
   ATP + dTDP → ADP + dTTP  (cytosol)

224. ITP:uridine 5'-phosphotransferase
   ITP + uridine ⇌ IDP + uridine-5'-phosphate  (cytosol)
   Genes: CD630_05570

225. phosphoenolpyruvate kinase (IDP)
   IDP + phosphoenolpyruvate → ITP + pyruvate  (cytosol)
   Genes: CD630_33940

226. ITP:D-fructose-6-phosphate 1-phosphotransferase
   D-fructose-6-phosphate + ITP → fructose-1,6-bisphosphate + IDP  (cytosol)
   Genes: CD630_31100 or CD630_33950

227. fructose-bisphosphatase
   fructose-1,6-bisphosphate + H2O → D-fructose-6-phosphate + phosphate  (cytosol)
   Genes: CD630_11910

228. ATP:D-fructose-6-phosphate 1-phosphotransferase
   ATP + D-fructose-6-phosphate → ADP + fructose-1,6-bisphosphate  (cytosol)
   Genes: CD630_31100 or CD630_33950

229. AMP:fructose-1,6-bisphosphate phosphotransferase
   AMP + fructose-1,6-bisphosphate → ADP + D-fructose-6-phosphate  (cytosol)

230. glutamine-fructose-6-phosphate transaminase (isomerizing)
   D-fructose-6-phosphate + L-glutamine → D-glucosamine-6-phosphate + L-glutamate  (cytosol)
   Genes: CD630_01200 or CD630_24200 or CD630_33310

231. phosphoglucosamine mutase
   D-glucosamine-6-phosphate → D-glucosamine 1-phosphate  (cytosol)
   Genes: CD630_01190

232. glucosamine-1-phosphate N-acetyltransferase
   acetyl-CoA + D-glucosamine 1-phosphate → N-acetyl-alpha-D-glucosamine 1-phosphate + CoA  (cytosol)
   Genes: CD630_35150

233. UDP-N-acetylglucosamine diphosphorylase
   N-acetyl-alpha-D-glucosamine 1-phosphate + UTP → diphosphate + UDP-alpha-N-acetyl-D-glucosamine  (cytosol)
   Genes: CD630_35150

234. UDP-N-acetyl-D-glucosamine 2-epimerase
   UDP-alpha-N-acetyl-D-glucosamine → UDP-N-acetyl-D-mannosamine  (cytosol)
   Genes: CD630_10330

235. UDP-N-acetylglucosamine 1-carboxyvinyltransferase
   phosphoenolpyruvate + UDP-alpha-N-acetyl-D-glucosamine → phosphate + UDP-N-acetylglucosamine-enolpyruvate  (cytosol)
   Genes: CD630_01230

236. UDP-N-acetylmuramate:NAD+ oxidoreductase
   NAD+ + UDP-N-acetylmuramate ⇌ H+ + NADH + UDP-N-acetylglucosamine-enolpyruvate  (cytosol)
   Genes: CD630_34020

237. UDP-N-acetylmuramate dehydrogenase
   H+ + NADPH + UDP-N-acetylglucosamine-enolpyruvate → NADP+ + UDP-N-acetylmuramate  (cytosol)
   Genes: CD630_34020

238. UDP-N-acetylmuramate-L-alanine ligase
   L-alanine + ATP + UDP-N-acetylmuramate → ADP + phosphate + UDP-N-acetylmuramyl-L-Ala  (cytosol)
   Genes: CD630_35180

239. UDP-N-acetyl-D-glucosamine 2-epimerase (UDP-forming)
   H2O + UDP-alpha-N-acetyl-D-glucosamine → N-acetyl-D-mannosamine + UDP  (cytosol)
   Genes: CD630_10330

240. ATP:N-acetyl-D-mannosamine 6-phosphotransferase
   N-acetyl-D-mannosamine + ATP → ADP + N-acetyl-D-mannosamine-6-phosphate  (cytosol)
   Genes: CD630_21940

241. N-acetyl-D-glucosamine 6-phosphate 2-epimerase
   N-acetyl-D-mannosamine-6-phosphate ⇌ N-acetyl-D-glucosamine-6-phosphate  (cytosol)
   Genes: CD630_22410

242. N-acetylglucosamine-6-phosphate deacetylase
   N-acetyl-D-glucosamine-6-phosphate + H2O → acetate + D-glucosamine-6-phosphate  (cytosol)
   Genes: CD630_10100 or CD630_34530

243. acetate CoA-transferase
   acetoacetyl-CoA + acetate → acetoacetate + acetyl-CoA  (cytosol)
   Genes: CD630_26770 and CD630_26780

244. ID_00988
   acetoacetate + ATP + CoA + H+ → acetoacetyl-CoA + AMP + diphosphate  (cytosol)

245. butyrate-acetoacetate CoA-transferase
   acetoacetate + butanoyl-CoA ⇌ 2-butanoate + acetoacetyl-CoA  (cytosol)
   Genes: CD630_26770 and CD630_26780

246. 3-hydroxyacyl-CoA dehydrogenase
   (S)-3-hydroxybutanoyl-CoA + NAD+ ⇌ acetoacetyl-CoA + H+ + NADH  (cytosol)
   Genes: CD630_10580

247. acetyl-CoA C-acetyltransferase
   acetoacetyl-CoA + CoA ⇌ 2 acetyl-CoA  (cytosol)
   Genes: CD630_10590 or CD630_26760

248. 3-keto-5-aminohexanoate cleavage
   (S)-5-amino-3-oxohexanoate + acetyl-CoA → L-3-aminobutyryl-CoA + acetoacetate  (cytosol)

249. L-3-aminobutyryl-CoA amminoa-lyase
   L-3-aminobutyryl-CoA → crotonyl-CoA + ammonia  (cytosol)

250. vinylacetyl-CoA delta3-delta2-isomerase
   vinylacetyl-CoA ⇌ crotonyl-CoA  (cytosol)
   Genes: CD630_23410

251. acetoacetate decarboxylase
   acetoacetate → acetone + CO2  (cytosol)

252. spermidine N1-acetyltransferase
   acetyl-CoA + spermidine ⇌ CoA + N-acetylspermidine  (cytosol)
   Genes: CD630_12120

253. acetaldehyde:NAD+ oxidoreductase (CoA-acylating)
   acetaldehyde + CoA + NAD+ ⇌ acetyl-CoA + H+ + NADH  (cytosol)
   Genes: CD630_03340 or CD630_19170 or CD630_29660

254. acetyl-CoA:putrescine N-acetyltransferase
   acetyl-CoA + putrescine ⇌ CoA + N-acetylputrescine  (cytosol)
   Genes: CD630_12120

255. 2-isopropylmalate synthase
   2-oxoisovalerate + acetyl-CoA + H2O → (2S)-2-isopropylmalate + CoA  (cytosol)
   Genes: CD630_09890

256. 2-Isopropylmalate hydro-lyase(step 1)
   (2S)-2-isopropylmalate → 2-isopropylmaleate + H2O  (cytosol)
   Genes: CD630_09900 and CD630_09910

257. 2-Isopropylmalate hydro-lyase(step 2)
   2-isopropylmaleate + H2O → (2R,3S)-3-isopropylmalate  (cytosol)
   Genes: CD630_09900 and CD630_09910

258. 3-isopropylmalate dehydrogenase(step1)
   (2R,3S)-3-isopropylmalate + NAD+ → (2S)-2-isopropyl-3-oxosuccinate + H+ + NADH  (cytosol)
   Genes: CD630_09920 or CD630_08340

259. 3-isopropylmalate dehydrogenase(step2)
   (2S)-2-isopropyl-3-oxosuccinate → 4-methyl-2-oxopentanoate + CO2  (cytosol)
   Genes: CD630_09920 or CD630_08340

260. L-Leucine:2-oxoglutarate aminotransferase
   4-methyl-2-oxopentanoate + L-glutamate → 2-oxoglutarate + L-leucine  (cytosol)
   Genes: CD630_14470

261. L-alanine:2-oxoglutarate aminotransferase
   2-oxoglutarate + L-alanine → L-glutamate + pyruvate  (cytosol)

262. histidinol-phosphate transaminase
   L-glutamate + imidazole acetol-phosphate → 2-oxoglutarate + L-histidinol-phosphate  (cytosol)
   Genes: CD630_15490 or CD630_22000 or CD630_25020

263. 2-succinyl-6-hydroxy-2,4-cyclohexadiene-1-carboxylate synthase
   2-oxoglutarate + isochorismate ⇌ 2-succinyl-6-hydroxy-2,4-cyclohexadiene-1-carboxylate + CO2 + pyruvate  (cytosol)

264. hydro-lyase
   2-succinyl-6-hydroxy-2,4-cyclohexadiene-1-carboxylate ⇌ 2-succinylbenzoate + H2O  (cytosol)

265. o-succinylbenzoate-CoA ligase
   2-succinylbenzoate + ATP + CoA → 2-succinylbenzoyl-CoA + AMP + diphosphate  (cytosol)

266. naphthoate synthase
   2-succinylbenzoyl-CoA ⇌ 1,4-dihydroxy-2-naphthoate + CoA  (cytosol)
   Genes: CD630_08000

267. all-trans-polyprenyl diphosphate:1,4-dihydroxy-2-naphthoate polyprenyltransferase
   1,4-dihydroxy-2-naphthoate + all-trans-octaprenyl diphosphate → 2-demethylmenaquinone + CO2 + diphosphate  (cytosol)

268. S-adenosyl-L-methione:demethylmenaquinone methyltransferase
   2-demethylmenaquinone + S-adenosyl-L-methionine → S-adenosyl-L-homocysteine + menaquinone  (cytosol)

269. NADH:menaquinone oxidoreductase
   H+ + menaquinone + NADH ⇌ menaquinol + NAD+  (cytosol)

270. fumarate reductase
   fumarate + menaquinol → menaquinone + succinate  (cytosol)

271. lactate:menaquinone 2-oxidoreductase
   (R)-lactate + menaquinone → menaquinol + pyruvate  (cytosol)

272. ATP:pyruvate,phosphate phosphotransferase
   ATP + phosphate + pyruvate ⇌ AMP + phosphoenolpyruvate + diphosphate  (cytosol)
   Genes: CD630_24100 or CD630_05820

273. 3-deoxy-7-phosphoheptulonate synthase
   D-erythrose-4-phosphate + H2O + phosphoenolpyruvate → 3-deoxy-D-arabino-heptulosonate-7-phosphate + phosphate  (cytosol)
   Genes: CD630_14530 or CD630_18320

274. 3-dehydroquinate synthase
   3-deoxy-D-arabino-heptulosonate-7-phosphate → 3-dehydroquinate + phosphate  (cytosol)
   Genes: CD630_18330

275. 3-dehydroquinate dehydratase
   3-dehydroquinate → 3-dehydroshikimate + H2O  (cytosol)
   Genes: CD630_22170 or CD630_20200 or CD630_36410

276. shikimate dehydrogenase (NADP+)
   3-dehydroshikimate + H+ + NADPH → NADP+ + shikimate  (cytosol)
   Genes: CD630_27080 or CD630_270801

277. shikimate kinase
   ATP + shikimate → ADP + shikimate-3-phosphate  (cytosol)
   Genes: CD630_18380

278. 3-phosphoshikimate 1-carboxyvinyltransferase
   phosphoenolpyruvate + shikimate-3-phosphate → 5-enolpyruvyl-shikimate-3-phosphate + phosphate  (cytosol)
   Genes: CD630_18340

279. chorismate synthase
   5-enolpyruvyl-shikimate-3-phosphate → chorismate + phosphate  (cytosol)
   Genes: CD630_18350

280. chorismate mutase
   chorismate → prephenate  (cytosol)
   Genes: CD630_18360

281. prephenate dehydrogenase
   NAD+ + prephenate → 3-(4-hydroxyphenyl)pyruvate + CO2 + H+ + NADH  (cytosol)
   Genes: CD630_18390

282. 4-hydroxyphenylpyruvate carboxy-lyase
   3-(4-hydroxyphenyl)pyruvate ⇌ 4-Hydroxyphenylacetaldehyde + CO2  (cytosol)
   Genes: CD630_19930

283. 4-Hydroxyphenylacetaldehyde:NAD+ oxidoreductase
   4-Hydroxyphenylacetaldehyde + H2O + NAD+ ⇌ 4-Hydroxyphenylacetate + H+ + NADH  (cytosol)
   Genes: CD630_22060

284. 4-hydroxyphenylacetate carboxy-lyase
   4-Hydroxyphenylacetate → 4-methylphenol + CO2  (cytosol)
   Genes: CD630_01540 and CD630_01530 and CD630_01550

285. tyrosine:2-oxoglutarate aminotransferase
   2-oxoglutarate + L-tyrosine ⇌ 3-(4-hydroxyphenyl)pyruvate + L-glutamate  (cytosol)
   Genes: CD630_01070 or CD630_13390 or CD630_28280 or CD630_15490 or CD630_22000

286. N2-Acetyl-L-ornithine:L-glutamate N-acetyltransferase
   N-acetyl-L-ornithine + L-glutamate → N-acetyl-L-glutamate + L-ornithine  (cytosol)
   Genes: CD630_20330

287. ornithine carbamoyltransferase
   carbamoyl-phosphate + L-ornithine ⇌ L-citrulline + phosphate  (cytosol)
   Genes: CD630_20300

288. L-arginine iminohydrolase
   L-arginine + H2O ⇌ L-citrulline + ammonia  (cytosol)

289. argininosuccinate synthase
   L-aspartate + ATP + L-citrulline → AMP + L-arginino-succinate + diphosphate  (cytosol)
   Genes: CD630_17850

290. argininosuccinate lyase
   L-arginino-succinate → L-arginine + fumarate  (cytosol)
   Genes: CD630_25000

291. L-arginine carboxy-lyase
   L-arginine → agmatine + CO2  (cytosol)
   Genes: CD630_08880 or CD630_35510

292. agmatine amidinohydrolase
   agmatine + H2O → putrescine + Urea  (cytosol)
   Genes: CD630_08910

293. putrescine aminotransferase
   putrescine + pyruvate → 4-aminobutyraldehyde + L-alanine  (cytosol)

294. 4-aminobutyraldehyde:NAD+ oxidoreductase
   4-aminobutyraldehyde + H2O + NAD+ ⇌ 4-Aminobutanoate + H+ + NADH  (cytosol)
   Genes: CD630_22060

295. 4-aminobutyrate:2-oxoglutarate aminotransferase
   2-oxoglutarate + 4-Aminobutanoate → L-glutamate + succinate semialdehyde  (cytosol)
   Genes: CD630_21580

296. glutathione gamma-glutamylaminopeptidase
   reduced glutathione + H2O ⇌ cys-gly + L-glutamate  (cytosol)
   Genes: CD630_15340

297. L-cysteinylglycine dipeptidase
   cys-gly + H2O → L-cysteine + glycine  (cytosol)
   Genes: CD630_07080 or CD630_13000

298. L-cystyeine sulfurtransferase
   L-cysteine + H+ + unsulfurated ⇌ L-alanine + sulfurated  (cytosol)
   Genes: CD630_07530 or CD630_12790 or CD630_30320 or CD630_36700

299. L-Serine:pyruvate aminotransferase
   pyruvate + L-serine ⇌ L-alanine + hydroxypyruvate  (cytosol)
   Genes: CD630_09940

300. pyridoxamine:pyruvate aminotransferase
   pyridoxamine + pyruvate ⇌ L-alanine + pyridoxal  (cytosol)

301. ID_glyamintrans
   L-alanine + glyoxylate ⇌ glycine + pyruvate  (cytosol)
   Genes: CD630_09940 or CD630_25320

302. glycine cleavage
   glycine + NAD+ + tetrahydrofolate → 5,10-methylenetetrahydrofolate + CO2 + H+ + NADH + ammonia  (cytosol)
   Genes: CD630_16570 and CD630_07290

303. 5,10-methylenetetrahydrofolate,NADPH:dUMP C-methyltransferase
   5,10-methylenetetrahydrofolate + dUMP + H+ + NADPH → dTMP + NADP+ + tetrahydrofolate  (cytosol)
   Genes: CD630_00540

304. dTMP kinase
   ATP + dTMP → ADP + dTDP  (cytosol)
   Genes: CD630_35500

305. Thymidylate 5'-phosphohydrolase
   dTMP + H2O → phosphate + thymidine  (cytosol)

306. thymidine phosphorylase
   phosphate + thymidine ⇌ deoxyribose-1-phosphate + thymine  (cytosol)
   Genes: CD630_12250

307. deoxyinosine:phosphate alpha-D-ribosyltransferase
   deoxyinosine + phosphate ⇌ deoxyribose-1-phosphate + hypoxanthine  (cytosol)
   Genes: CD630_12240

308. deoxyribose-1-phosphate isomerase
   deoxyribose-1-phosphate ⇌ 2-deoxy-alpha-D-ribose 1-phosphate  (cytosol)

309. phosphopentomutase
   2-deoxy-alpha-D-ribose 1-phosphate → 2-deoxy-D-ribose-5-phosphate  (cytosol)
   Genes: CD630_12230

310. deoxyribose-phosphate aldolase
   2-deoxy-D-ribose-5-phosphate → acetaldehyde + D-glyceraldehyde-3-phosphate  (cytosol)
   Genes: CD630_15020

311. acetaldehyde:NAD+ oxidoreductase (acetate forming)
   acetaldehyde + H2O + NAD+ → acetate + H+ + NADH  (cytosol)
   Genes: CD630_22060

312. Phosphonoacetate phosphonohydrolase
   H2O + phosphonoacetate ⇌ acetate + phosphate  (cytosol)
   Genes: CD630_36220

313. Acetamide amidohydrolase
   Acetamide + H2O ⇌ acetate + ammonia  (cytosol)
   Genes: CD630_27370

314. O-acetyl-L-homoserine:methanethiol 3-amino-3-carboxypropyltransferase
   O-acetyl-L-homoserine + methanethiol ⇌ acetate + L-methionine  (cytosol)
   Genes: CD630_18250

315. butanoyl-CoA:acetate CoA-transferase
   acetate + butanoyl-CoA → 2-butanoate + acetyl-CoA  (cytosol)
   Genes: CD630_26770 and CD630_26780

316. acetyl-CoA:4-hydroxybutanoate CoA-transferase
   4-hydroxybutyrate + acetyl-CoA → 4-hydroxybutanoyl-CoA + acetate  (cytosol)
   Genes: CD630_23390

317. 4-hydroxybutanoyl-CoA hydro-lyase
   4-hydroxybutanoyl-CoA → H2O + vinylacetyl-CoA  (cytosol)
   Genes: CD630_23410

318. acetyl:succinate CoA-transferase
   acetyl-CoA + succinate ⇌ acetate + succinyl-CoA  (cytosol)
   Genes: CD630_23430

319. homoserine O-succinyltransferase
   L-homoserine + succinyl-CoA → CoA + O-succinyl-L-homoserine  (cytosol)
   Genes: CD630_18260

320. cystathionine gamma-synthase
   L-cysteine + O-succinyl-L-homoserine → L-cystathionine + succinate  (cytosol)
   Genes: CD630_18250

321. cystathionine beta-lyase
   L-cystathionine + H2O → L-homocysteine + ammonia + pyruvate  (cytosol)
   Genes: CD630_30290 or CD630_24840 or CD630_26960 or CD630_27330

322. 3-mercaptopyruvate:cyanide sulfurtransferase
   3-mercaptopyruvate + hydrogen cyanide ⇌ pyruvate + thiocyanate  (cytosol)
   Genes: CD630_15350

323. ATP:pyruvate 2-O-phosphotransferase
   ADP + phosphoenolpyruvate ⇌ ATP + pyruvate  (cytosol)
   Genes: CD630_33940

324. pyruvate:NAD+ 2-oxidoreductase
   CoA + NAD+ + pyruvate → acetyl-CoA + CO2 + H+ + NADH  (cytosol)
   Genes: CD630_07230 and CD630_00360 and CD630_00370

325. acetyl-CoA:oxaloacetate C-acetyltransferase
   acetyl-CoA + H2O + oxaloacetate → citrate + CoA  (cytosol)

326. citrate hydro-lyase
   citrate ⇌ cis-aconitate + H2O  (cytosol)
   Genes: CD630_08330

327. isocitrate hydro-lyase
   isocitrate ⇌ cis-aconitate + H2O  (cytosol)
   Genes: CD630_08330

328. phosphate acetyltransferase
   acetyl-CoA + phosphate ⇌ acetylphosphate + CoA  (cytosol)

329. acetyl-CoA:2-oxoglutarate C-acetyltransferase (thioester-hydrolysing, carboxymethyl forming)
   2-oxoglutarate + acetyl-CoA + H2O ⇌ CoA + homocitrate  (cytosol)
   Genes: CD630_08320

330. (R)-2-hydroxybutane-1,2,4-tricarboxylate hydro-lyase [(1R,2S)-1-hydroxybutane-1,2,4-tricarboxylate-forming]
   homocitrate ⇌ homoisocitrate  (cytosol)

331. (1R,2S)-1-hydroxybutane-1,2,4-tricarboxylate:NAD+ oxidoreductase (decarboxylating)
   homoisocitrate + NAD+ ⇌ 2-oxoadipate + CO2 + H+ + NADH  (cytosol)
   Genes: CD630_08320

332. 2-oxoadipate dehydrogenase complex
   2-oxoadipate + CoA + NAD+ ⇌ CO2 + glutaryl-CoA + H+ + NADH  (cytosol)
   Genes: CD630_07230 and CD630_00390

333. glutaryl-CoA dehydrogenase
   FAD + glutaryl-CoA → FADH2 + glutaconyl-CoA  (cytosol)

334. Glutaconyl-CoA carboxy-lyase
   glutaconyl-CoA → CO2 + crotonyl-CoA  (cytosol)

335. ID_9718
   acetaldehyde + acetyl-CoA + H+ + NADH ⇌ (S)-acetoin + CoA + NAD+  (cytosol)
   Genes: CD630_00390 and CD630_00380 and CD630_00370 and CD630_00360

336. (R)-acetoin racemase
   (R)-acetoin ⇌ (S)-acetoin  (cytosol)

337. acetyl-CoA:L-homoserine O-acetyltransferase
   acetyl-CoA + L-homoserine → O-acetyl-L-homoserine + CoA  (cytosol)

338. ID_actylhomoser
   O-acetyl-L-homoserine + hydrogen sulfide → acetate + H+ + L-homocysteine  (cytosol)
   Genes: CD630_18250

339. ID_nacetyltransfer
   acetyl-CoA + L-glutamate → N-acetyl-L-glutamate + CoA + H+  (cytosol)
   Genes: CD630_20330

340. pyruvate formate-lyase
   CoA + pyruvate → acetyl-CoA + formate  (cytosol)
   Genes: CD630_07590 or CD630_11200 or CD630_32820

341. L-valine:pyruvate aminotransferase
   pyruvate + L-valine → 2-oxoisovalerate + L-alanine  (cytosol)
   Genes: CD630_36640

342. 2-dehydropantoate formaldehyde-lyase
   2-dehydropantoate ⇌ 2-oxoisovalerate + formaldehyde  (cytosol)
   Genes: CD630_15130

343. 3-methyl-2-oxobutanoate hydroxymethyltransferase
   2-oxoisovalerate + 5,10-methylenetetrahydrofolate + H2O → 2-dehydropantoate + tetrahydrofolate  (cytosol)
   Genes: CD630_15130

344. 2-dehydropantoate reductase
   2-dehydropantoate + H+ + NADPH → NADP+ + (R)-pantoate  (cytosol)
   Genes: CD630_01880 or CD630_15140

345. pantoate--beta-alanine ligase
   beta-alanine + ATP + (R)-pantoate → AMP + H+ + (R)-pantothenate + diphosphate  (cytosol)
   Genes: CD630_15120

346. pantothenate kinase
   ATP + (R)-pantothenate → D-4'-phosphopantothenate + ADP  (cytosol)
   Genes: CD630_35550

347. D-4'-phosphopantothenate:L-cysteine ligase
   D-4'-phosphopantothenate + ATP + L-cysteine → R-4'-phosphopantothenoyl-L-cysteine + AMP + diphosphate  (cytosol)
   Genes: CD630_25870

348. phosphopantothenoylcysteine decarboxylase
   R-4'-phosphopantothenoyl-L-cysteine → 4'-phosphopantetheine + CO2  (cytosol)
   Genes: CD630_25870

349. phosphopantothenate-cysteine ligase
   D-4'-phosphopantothenate + CTP + L-cysteine → R-4'-phosphopantothenoyl-L-cysteine + CMP + diphosphate  (cytosol)
   Genes: CD630_25870

350. 5-formiminotetrahydrofolate:glycine N-formiminotransferase
   N-formimino-glycine + tetrahydrofolate → 5-formiminotetrahydrofolate + glycine  (cytosol)

351. 5-formiminotetrahydrofolate ammonia-lyase
   5-formiminotetrahydrofolate + H+ → 5,10-methenyltetrahydrofolate + ammonia  (cytosol)
   Genes: CD630_07190

352. 5,10-Methenyltetrahydrofolate aminomethyltransferase
   5,10-methenyltetrahydrofolate + H2O → 5-formyl-tetrahydrofolate + H+  (cytosol)
   Genes: CD630_27260 or CD630_28340

353. 5-formyltetrahydrofolate cyclo-ligase
   5-formyl-tetrahydrofolate + ATP + H+ → 5,10-methenyltetrahydrofolate + ADP + phosphate  (cytosol)
   Genes: CD630_34560

354. phosphoribosylamine-glycine ligase
   5-phospho-beta-D-ribosyl-amine + ATP + glycine → 5-phospho-ribosyl-glycineamide + ADP + phosphate  (cytosol)
   Genes: CD630_02240

355. 10-Formyltetrahydrofolate:5'-phosphoribosylglycinamide formyltransferase
   10-formyl-tetrahydrofolate + 5-phospho-ribosyl-glycineamide → 5'-phosphoribosyl-N-formylglycineamide + tetrahydrofolate  (cytosol)
   Genes: CD630_02220

356. aminomethyltransferase (H-Gcv-protein)
   H-protein-S-(aminomethyldihydrolipoyl)lysine + tetrahydrofolate → 5,10-methylenetetrahydrofolate + H-Gcv-protein-(dihydrolipoyl)lysine + ammonia  (cytosol)
   Genes: CD630_16570

357. methylenetetrahydrofolate reductase (ferredoxin)
   5,10-methylenetetrahydrofolate + 2 reduced ferredoxin + 2 H+ → 5-methyl-tetrahydrofolate + 2 oxidized ferredoxin  (cytosol)
   Genes: CD630_07220

358. 5-methyltetrahydrofolate:corrinoid Co-methyltransferase
   5-methyl-tetrahydrofolate + corrinoid Fe-S protein + H+ → methylated corrinoid Fe-S protein + tetrahydrofolate  (cytosol)
   Genes: CD630_07270

359. CO-methylating acetyl-CoA synthase
   carbon monoxide + CoA + methylated corrinoid Fe-S protein → acetyl-CoA + corrinoid Fe-S protein + H+  (cytosol)
   Genes: (CD630_07260 and CD630_07250) or CD07280

360. ID_gcvmulti
   glycine + NAD+ + tetrahydrofolate → 5,10-methylenetetrahydrofolate + CO2 + H+ + NADH + ammonia  (cytosol)

361. ferredoxin-NAD+ reductase
   2 reduced ferredoxin + H+ + NAD+ ⇌ 2 oxidized ferredoxin + NADH  (cytosol)

362. ID_oxobutysynth
   2-oxobutanoate + CoA + 2 oxidized ferredoxin ⇌ CO2 + 2 reduced ferredoxin + H+ + propanoyl-CoA  (cytosol)
   Genes: CD630_26860

363. dihydrolipoamide dehydrogenase
   H-Gcv-protein-(dihydrolipoyl)lysine + NAD+ → H+ + H-Gcv-protein-(lipoyl)lysine + NADH  (cytosol)
   Genes: CD630_07230 and CD630_00390

364. Glycine dehydrogenase (aminomethyl-transferring)
   glycine + H-Gcv-protein-(lipoyl)lysine → CO2 + H-protein-S-(aminomethyldihydrolipoyl)lysine  (cytosol)
   Genes: CD630_16570 and CD630_16580

365. glycine reductase
   glycine + phosphate + Selenoprotein + reduced thioredoxin → acetylphosphate + H2O + ammonia + oxidized thioredoxin  (cytosol)
   Genes: (CD630_23520 and CD630_23540 and CD630_23480) or (CD630_23490 and CD630_23510 and CD630_23570)

366. succinyl-CoA:glycine C-succinyltransferase
   glycine + succinyl-CoA ⇌ 5-aminolevulinate + CO2 + CoA  (cytosol)

367. 5-aminolevulinate hydro-lyase
   2 5-aminolevulinate ⇌ 2 H2O + porphobilinogen  (cytosol)
   Genes: CD630_34190

368. porphobilinogen ammonia-lyase
   H2O + 4 porphobilinogen ⇌ hydroxymethylbilane + 4 ammonia  (cytosol)
   Genes: CD630_34210

369. hydroxymethylbilane hydro-lyase
   hydroxymethylbilane ⇌ H2O + uroporphyrinogen-III  (cytosol)
   Genes: CD630_34200

370. Uroporphyrinogen-III carboxy-lyase
   uroporphyrinogen-III ⇌ 4 CO2 + coproporphyrinogen III  (cytosol)
   Genes: CD630_17330

371. coproporphyrinogen dehydrogenase
   2 S-adenosyl-L-methionine + coproporphyrinogen III → 2 5'-deoxyadenosine + 2 CO2 + 2 L-methionine + protoporphyrinogen IX  (cytosol)
   Genes: CD630_24640 or CD630_27410

372. methionine adenosyltransferase
   ATP + H2O + L-methionine → S-adenosyl-L-methionine + phosphate + diphosphate  (cytosol)
   Genes: CD630_01300

373. biotin synthase
   2 S-adenosyl-L-methionine + dethiobiotin + sulfurated → 2 5'-deoxyadenosine + biotin + 2 L-methionine + unsulfurated  (cytosol)
   Genes: CD630_29710 or CD630_02970 or CD630_21550

374. ATP:Biotin adenyltransferase
   ATP + biotin → Biotinyl-5'-AMP + diphosphate  (cytosol)
   Genes: CD630_35580

375. methionine racemase
   L-methionine ⇌ D-methionine  (cytosol)
   Genes: CD630_04480 or CD630_20280 or CD630_28190

376. L-methionine methanothiol-lyase
   H2O + L-methionine → 2-oxobutanoate + methanethiol + ammonia  (cytosol)
   Genes: CD630_35770

377. pyruvate:2-oxobutanoate acetaldehydetransferase
   2-oxobutanoate + pyruvate → 2-aceto-2-hydroxy-butanoate + CO2  (cytosol)
   Genes: CD630_15660

378. 2-aceto-2-hydroxybutanoate oxidoreductase
   2-aceto-2-hydroxy-butanoate + H+ + NADPH → 2,3-dihydroxy-3-methylvalerate + NADP+  (cytosol)
   Genes: CD630_15650

379. 2,3-dihydroxy-3-methylvalerate dehydratase
   2,3-dihydroxy-3-methylvalerate → H2O + (S)-3-methyl-2-oxopentanoate  (cytosol)
   Genes: CD630_20140

380. (S)-3-methyl-2-oxopentanoate:NAD+ 2-oxidoreductase (CoA-methylbutanoylating)
   CoA + NAD+ + (S)-3-methyl-2-oxopentanoate → 2-methylbutanoyl-CoA + CO2 + H+ + NADH  (cytosol)

381. 2-methylbutanoyl CoA transferase
   2-methylbutanoyl-CoA + phosphate → 2-methylbutanoyl-phosphate + CoA  (cytosol)

382. 2-methylbutanoyl phosphate transferase
   2-methylbutanoyl-phosphate + ADP → 2-Methylbutyric acid + ATP  (cytosol)

383. 2-methylbutanoyl-CoA:FAD 2,3-oxidoreductase
   2-methylbutanoyl-CoA + FAD → (E)-2-methylcrotonoyl-CoA + FADH2  (cytosol)
   Genes: CD630_03990 or CD630_10540

384. 2-methylcrotonoyl-CoA hydro-lyase
   (E)-2-methylcrotonoyl-CoA + H2O → 2-methyl-3-hydroxybutyryl-CoA  (cytosol)
   Genes: CD630_08000

385. 2-methyl-3-hydroxybutyryl-CoA:NAD+ oxidoreductase
   2-methyl-3-hydroxybutyryl-CoA + NAD+ → 2-methylacetoacetyl-CoA + H+ + NADH  (cytosol)
   Genes: CD630_11820

386. propanoyl-CoA : acetyl-CoA acetyltransferase
   2-methylacetoacetyl-CoA + CoA → acetyl-CoA + propanoyl-CoA  (cytosol)
   Genes: CD630_10590 or CD630_26760

387. isoleucine dehydrogenase
   L-glutamate + (S)-3-methyl-2-oxopentanoate → 2-oxoglutarate + L-isoleucine  (cytosol)

388. phenylalanine:2-oxoglutarate aminotransferase
   2-oxoglutarate + L-phenylalanine ⇌ L-glutamate + phenylpyruvate  (cytosol)
   Genes: CD630_01070 or CD630_13390 or CD630_28280 or CD630_15490 or CD630_22000

389. aspartate:2-oxoglutarate aminotransferase
   L-glutamate + oxaloacetate → 2-oxoglutarate + L-aspartate  (cytosol)
   Genes: CD630_01070 or CD630_25150 or CD630_23820 or CD630_13390 or CD630_28280

390. glutamate synthase (NADPH)
   2-oxoglutarate + L-glutamine + H+ + NADPH → 2 L-glutamate + NADP+  (cytosol)
   Genes: CD630_13390 or CD630_15370

391. succinyldiaminopimelate transaminase
   L-glutamate + N-succinyl-2-amino-6-ketopimelate → 2-oxoglutarate + N-succinyl-L,L-2,6-diaminopimelate  (cytosol)

392. L-glutamate:NAD+ oxidoreductase (transaminating)
   2-oxoglutarate + L-glutamine + H+ + NADH → 2 L-glutamate + NAD+  (cytosol)
   Genes: CD630_13390 or CD630_15370

393. glutamate-ammonia ligase
   ATP + L-glutamate + ammonia → ADP + L-glutamine + phosphate  (cytosol)
   Genes: CD630_13430

394. CTP synthase
   ATP + L-glutamine + H2O + UTP → ADP + CTP + L-glutamate + phosphate  (cytosol)

395. RNA synthesis
   1.146 ATP + 0.329 CTP + 0.548 GTP + H2O + 0.892 UTP → ribonucleic acid + 1.25 ADP + 1.25 phosphate + diphosphate  (cytosol)

396. glycerol-3-phosphate cytidylyltransferase
   CTP + sn-glycerol-3-phosphate → CDP-glycerol + diphosphate  (cytosol)

397. CTP:tagatose-6-phosphate 1-phosphotransferase
   CTP + tagatose-6-phosphate → CDP + tagatose-1,6-bisphosphate  (cytosol)
   Genes: CD630_33950 or CD630_31100

398. CDP phosphohydrolase
   CDP + H2O → CMP + phosphate  (cytosol)

399. phosphoenolpyruvate kinase (CDP)
   CDP + phosphoenolpyruvate → CTP + pyruvate  (cytosol)
   Genes: CD630_33940

400. CTP:D-fructose-6-phosphate 1-phosphotransferase
   CTP + D-fructose-6-phosphate → CDP + fructose-1,6-bisphosphate  (cytosol)
   Genes: CD630_31100 or CD630_33950

401. nucleoside-diphosphate kinase (CDP)
   ATP + CDP → ADP + CTP  (cytosol)

402. ID_546_1
   1,2-dihexadecanoyl-sn-glycerol 3-phosphate + CTP ⇌ CDP-1,2-dihexadecanoylglycerol + diphosphate  (cytosol)
   Genes: CD630_21350

403. ID_204_1
   CDP-1,2-dihexadecanoylglycerol + H2O → 1,2-dihexadecanoyl-sn-glycerol 3-phosphate + CMP  (cytosol)

404. ID_1021311
   1,2-dihexadecanoyl-sn-glycerol 3-phosphate + ADP ⇌ 1,2-Diacyl-sn-glycerol dihexadecanoyl + ATP  (cytosol)
   Genes: CD630_24390

405. ID_588_1
   CDP-1,2-dihexadecanoylglycerol + sn-glycerol-3-phosphate → CMP + Phosphatidylglycerophosphate dihexadecanoyl  (cytosol)
   Genes: CD630_13270

406. ID_185_1
   H2O + Phosphatidylglycerophosphate dihexadecanoyl → H+ + Phosphatidylglycerol dihexadecanoyl + phosphate  (cytosol)

407. lysyltransferase
   L-lysine + Phosphatidylglycerol dihexadecanoyl ⇌ H2O + Palmitoyllysylphophatidylglycerol  (cytosol)

408. ID_232_1
   2 Phosphatidylglycerol dihexadecanoyl → glycerol + Palmitoylcardiolipin  (cytosol)
   Genes: CD630_01920 or CD630_34040

409. glycerol kinase
   ATP + glycerol → ADP + sn-glycerol-3-phosphate  (cytosol)
   Genes: CD630_07410 or CD630_13820

410. ID_588_2
   CDP-1,2-ditetradecanoylglycerol + sn-glycerol-3-phosphate → CMP + Phosphatidylglycerophosphate ditetradecanoyl  (cytosol)
   Genes: CD630_13270

411. ID_185_2
   H2O + Phosphatidylglycerophosphate ditetradecanoyl → H+ + Phosphatidylglycerol ditetradecanoyl + phosphate  (cytosol)

412. lysyltransferase
   L-lysine + Phosphatidylglycerol ditetradecanoyl ⇌ H2O + Myristoyllysylphophatidylglycerol  (cytosol)

413. ID_232_2
   2 Phosphatidylglycerol ditetradecanoyl → glycerol + Myristoylcardiolipin  (cytosol)
   Genes: CD630_01920 or CD630_34040

414. glycerol dehydrogenase (NAD+)
   glycerol + NAD+ ⇌ D-glyceraldehyde + H+ + NADH  (cytosol)
   Genes: CD630_03340 or CD630_29660 or CD630_30060

415. ID_78_1
   sn-glycerol-3-phosphate + palmitoyl-CoA → 1-hexadecanoyl-sn-glycerol 3-phosphate + CoA  (cytosol)
   Genes: CD630_11780

416. ID_10211
   1-hexadecanoyl-sn-glycerol 3-phosphate + palmitoyl-CoA → 1,2-dihexadecanoyl-sn-glycerol 3-phosphate + CoA  (cytosol)
   Genes: CD630_18170 or CD630_17230

417. ID_78_2
   sn-glycerol-3-phosphate + myristoyl-CoA → 1-tetradecanoyl-sn-glycerol 3-phosphate + CoA  (cytosol)
   Genes: CD630_11780

418. ID_10212
   1-tetradecanoyl-sn-glycerol 3-phosphate + myristoyl-CoA → 1,2-ditetradecanoyl-sn-glycerol 3-phosphate + CoA  (cytosol)
   Genes: CD630_18170 or CD630_17230

419. ID_1021312
   1,2-ditetradecanoyl-sn-glycerol 3-phosphate + ADP ⇌ 1,2-Diacyl-sn-glycerol ditetradecanoyl + ATP  (cytosol)
   Genes: CD630_24390

420. ID_546_2
   1,2-ditetradecanoyl-sn-glycerol 3-phosphate + CTP ⇌ CDP-1,2-ditetradecanoylglycerol + diphosphate  (cytosol)
   Genes: CD630_21350

421. ID_204_2
   CDP-1,2-ditetradecanoylglycerol + H2O → 1,2-ditetradecanoyl-sn-glycerol 3-phosphate + CMP  (cytosol)

422. ID_78_3
   sn-glycerol-3-phosphate + Stearoyl-CoA → 1-octadecanoyl-sn-glycerol 3-phosphate + CoA  (cytosol)
   Genes: CD630_11780